MAG4 (Sahak212/metabolic_models): glucosinolate biosynthesis from phenylalanine
Organism: an organism or community that the file does not name
7 reactions and 1 gene.

1. L-Cysteine hydrogen-sulfide-lyase (deaminating; pyruvate-forming), EC 4.4.1.13, 4.4.1.6, 4.4.1.8
   H2O + L-Cysteine → H+ + Pyruvate + NH3 + H2S  (cytosol)
   Genes: contig_4_1381243_1379996

2. L-Cystine L-Cysteine-lyase (deaminating), EC 4.4.1.13, 4.4.1.6, 4.4.1.8
   H2O + L-Cystine ⇌ Pyruvate + NH3 + Thiocysteine  (cytosol)
   Genes: contig_4_1381243_1379996

3. Cystathionine L-homocysteine-lyase (deaminating), EC 4.4.1.13, 4.4.1.6, 4.4.1.8
   H2O + Cystathionine → Pyruvate + NH3 + Homocysteine  (cytosol)
   Genes: contig_4_1381243_1379996

4. Selenocystathionine L-homocysteine-lyase (deaminating), EC 4.4.1.13, 4.4.1.6, 4.4.1.8
   H2O + Selenocystathionine → Pyruvate + NH3 + Selenohomocysteine  (cytosol)
   Genes: contig_4_1381243_1379996

5. S-Alkyl-L-cysteine alkylthiol-lyase (deaminating), EC 4.4.1.13, 4.4.1.6, 4.4.1.8
   H2O + H+ + S-Alkyl-L-cysteine → Pyruvate + NH3 + Alkyl thiol  (cytosol)
   Genes: contig_4_1381243_1379996

6. RS-CH2-CH(NH3+)COO- thiol-lyase (deaminating), EC 4.4.1.13, 4.4.1.6, 4.4.1.8
   H2O + H+ + S-Aryl-L-cysteine → Pyruvate + NH3 + RSH  (cytosol)
   Genes: contig_4_1381243_1379996

7. L-cystathionine L-homocysteine-lyase (deaminating; pyruvate-forming), EC 4.4.1.13, 4.4.1.6, 4.4.1.8
   H2O + (2R)-2-azaniumyl-4-{[(2R)-2-azaniumyl-2-carboxylatoethyl]sulfanyl}butanoate → Pyruvate + NH3 + Homocysteine  (cytosol)
   Genes: contig_4_1381243_1379996